A KEGG organism pathway
Organism: Nitrosopumilus cobalaminigenes (Prokaryotes > Archaea > Nitrososphaerota > Nitrosopumilus) (part 1 of 4)
Projected from a reference pathway through KEGG orthologs, so not all of it need apply to this organism.

Reaction sequence 1:
1) Pyruvate <=> (S)-2-Acetolactate. (S)-2-Acetolactate + CO2 <=> 2 Pyruvate (R00226, EC 2.2.1.6). Catalysed by acetolactate synthase I/II/III large subunit: ilvB (C5F47_03110); acetolactate synthase I/III small subunit: C5F47_03115.
2) (S)-2-Acetolactate <=> 3-Hydroxy-3-methyl-2-oxobutanoic acid (R05071, EC 1.1.1.86). Catalysed by ketol-acid reductoisomerase: C5F47_03745.
3) 3-Hydroxy-3-methyl-2-oxobutanoic acid => (R)-2,3-Dihydroxy-3-methylbutanoate. (R)-2,3-Dihydroxy-3-methylbutanoate + NADP+ <=> 3-Hydroxy-3-methyl-2-oxobutanoic acid + NADPH + H+ (R04440, EC 1.1.1.86). Catalysed by ketol-acid reductoisomerase: C5F47_03745.
Alternative to steps 2-3: (S)-2-Acetolactate => (R)-2,3-Dihydroxy-3-methylbutanoate. (R)-2,3-Dihydroxy-3-methylbutanoate + NADP+ <=> (S)-2-Acetolactate + NADPH + H+ (R04439, EC 1.1.1.86). Catalysed by ketol-acid reductoisomerase: C5F47_03745.
4) (R)-2,3-Dihydroxy-3-methylbutanoate <=> 3-Methyl-2-oxobutanoic acid. (R)-2,3-Dihydroxy-3-methylbutanoate <=> 3-Methyl-2-oxobutanoic acid + H2O (R04441, EC 4.2.1.9). Catalysed by dihydroxy-acid dehydratase: ilvD (C5F47_04285).
5) 3-Methyl-2-oxobutanoic acid <=> L-Valine. L-Valine + 2-Oxoglutarate <=> 3-Methyl-2-oxobutanoic acid + L-Glutamate (R01214, EC 2.6.1.42). Catalysed by branched-chain amino acid aminotransferase: C5F47_00935, C5F47_01335.
6) New starting compound: 2-Oxobutanoate <=> (S)-2-Aceto-2-hydroxybutanoate. Pyruvate + 2-Oxobutanoate <=> (S)-2-Aceto-2-hydroxybutanoate + CO2 (R08648, EC 2.2.1.6). Catalysed by acetolactate synthase I/II/III large subunit: ilvB; acetolactate synthase I/III small subunit: C5F47_03115.
7) (S)-2-Aceto-2-hydroxybutanoate <=> (R)-3-Hydroxy-3-methyl-2-oxopentanoate (R05069, EC 1.1.1.86). Catalysed by ketol-acid reductoisomerase: C5F47_03745.
8) (R)-3-Hydroxy-3-methyl-2-oxopentanoate => (R)-2,3-Dihydroxy-3-methylpentanoate. (R)-2,3-Dihydroxy-3-methylpentanoate + NADP+ <=> (R)-3-Hydroxy-3-methyl-2-oxopentanoate + NADPH + H+ (R05068, EC 1.1.1.86). Catalysed by ketol-acid reductoisomerase: C5F47_03745.
9) (R)-2,3-Dihydroxy-3-methylpentanoate <=> (S)-3-Methyl-2-oxopentanoic acid. (R)-2,3-Dihydroxy-3-methylpentanoate <=> (S)-3-Methyl-2-oxopentanoic acid + H2O (R05070, EC 4.2.1.9). Catalysed by dihydroxy-acid dehydratase: ilvD.
10) (S)-3-Methyl-2-oxopentanoic acid <=> L-Isoleucine. L-Isoleucine + 2-Oxoglutarate <=> (S)-3-Methyl-2-oxopentanoic acid + L-Glutamate (R02199, EC 2.6.1.42). Catalysed by branched-chain amino acid aminotransferase: C5F47_00935, C5F47_01335.

Reaction sequence 2:
1) Oxaloacetate <=> Phosphoenolpyruvate. ATP + Oxaloacetate <=> ADP + Phosphoenolpyruvate + CO2 (R00341, EC 4.1.1.49). Catalysed by phosphoenolpyruvate carboxykinase (ATP): pckA (C5F47_02005).
2) Phosphoenolpyruvate <=> 2-Phospho-D-glycerate. 2-Phospho-D-glycerate <=> Phosphoenolpyruvate + H2O (R00658, EC 4.2.1.11). Catalysed by enolase 1/2/3: C5F47_01695.
3) 2-Phospho-D-glycerate <=> 3-Phospho-D-glycerate (R01518, EC 5.4.2.11, 5.4.2.12). Catalysed by 2,3-bisphosphoglycerate-dependent phosphoglycerate mutase: C5F47_00875; 2,3-bisphosphoglycerate-independent phosphoglycerate mutase: C5F47_02755.
4) 3-Phospho-D-glycerate <=> 3-Phospho-D-glyceroyl phosphate. ATP + 3-Phospho-D-glycerate <=> ADP + 3-Phospho-D-glyceroyl phosphate (R01512, EC 2.7.2.3). Catalysed by phosphoglycerate kinase: pgk (C5F47_02545).
5) 3-Phospho-D-glyceroyl phosphate <=> D-Glyceraldehyde 3-phosphate. D-Glyceraldehyde 3-phosphate + Orthophosphate + NAD+ <=> 3-Phospho-D-glyceroyl phosphate + NADH + H+ (R01061, EC 1.2.1.59). Catalysed by glyceraldehyde-3-phosphate dehydrogenase (NAD(P)+) (phosphorylating): C5F47_04710. Alternatively: D-Glyceraldehyde 3-phosphate + Orthophosphate + NADP+ <=> 3-Phospho-D-glyceroyl phosphate + NADPH + H+ (R01063, EC 1.2.1.59). Catalysed by glyceraldehyde-3-phosphate dehydrogenase (NAD(P)+) (phosphorylating): C5F47_04710.
6) D-Glyceraldehyde 3-phosphate <=> Glycerone phosphate (R01015, EC 5.3.1.1). Catalysed by triosephosphate isomerase (TIM): tpiA (C5F47_03830).
7) Glycerone phosphate + D-Glyceraldehyde 3-phosphate <=> D-Fructose 1,6-bisphosphate. D-Fructose 1,6-bisphosphate <=> Glycerone phosphate + D-Glyceraldehyde 3-phosphate (R01068, EC 4.1.2.13). Catalysed by fructose 1,6-bisphosphate aldolase/phosphatase: C5F47_03290; fructose-bisphosphate aldolase / 2-amino-3,7-dideoxy-D-threo-hept-6-ulosonate synthase: C5F47_02845.
8) D-Fructose 1,6-bisphosphate <=> D-Fructose 6-phosphate. D-Fructose 1,6-bisphosphate + H2O <=> D-Fructose 6-phosphate + Orthophosphate (R00762, EC 3.1.3.11). Catalysed by fructose 1,6-bisphosphate aldolase/phosphatase: C5F47_03290.

Reaction sequence 3 (genes listed for only part of it):
1) Acetyl-CoA <=> Acetoacetyl-CoA. 2 Acetyl-CoA <=> CoA + Acetoacetyl-CoA (R00238, EC 2.3.1.9). Catalysed by acetyl-CoA C-acetyltransferase: C5F47_04660, C5F47_08550.
2) Acetoacetyl-CoA + Acetyl-CoA <=> (S)-3-Hydroxy-3-methylglutaryl-CoA. (S)-3-Hydroxy-3-methylglutaryl-CoA + CoA <=> Acetyl-CoA + H2O + Acetoacetyl-CoA (R01978, EC 2.3.3.10). Catalysed by hydroxymethylglutaryl-CoA synthase: C5F47_04755.
3) (S)-3-Hydroxy-3-methylglutaryl-CoA => (R)-Mevalonate. (R)-Mevalonate + CoA + 2 NAD+ <=> (S)-3-Hydroxy-3-methylglutaryl-CoA + 2 NADH + 2 H+ (R02081, EC 1.1.1.88). Catalysed by hydroxymethylglutaryl-CoA reductase: C5F47_08175.
4) (R)-Mevalonate <=> (R)-5-Phosphomevalonate. ATP + (R)-Mevalonate <=> ADP + (R)-5-Phosphomevalonate (R02245, EC 2.7.1.36). Catalysed by mevalonate kinase: mvk (C5F47_01685).
5) (R)-5-Phosphomevalonate <=> trans-Anhydromevalonate 5-phosphate. (R)-5-Phosphomevalonate <=> trans-Anhydromevalonate 5-phosphate + H2O (R12894, EC 4.2.1.182). Catalysed by phosphomecalonate degydratase small subunit: C5F47_00270; phosphomecalonate degydratase large subunit: C5F47_00265.
6) trans-Anhydromevalonate 5-phosphate <=> Isopentenyl phosphate. trans-Anhydromevalonate 5-phosphate <=> Isopentenyl phosphate + CO2 (R12895, EC 4.1.1.126). Catalysed by flavin prenyltransferase: C5F47_05055; anhydromevalonate phosphate decarboxylase: C5F47_08375.
7) From the product of step 3: (R)-Mevalonate <=> (R)-Mevalonate 3-phosphate. Reaction R10779. No gene is listed for this step.
8) (R)-Mevalonate 3-phosphate <=> (R)-Mevalonate 3,5-bisphosphate. Reaction R10780. No gene is listed for this step.
9) (R)-Mevalonate 3,5-bisphosphate <=> Isopentenyl phosphate. Reaction R10781. No gene is listed for this step.
10) Isopentenyl phosphate <=> Isopentenyl diphosphate. ATP + Isopentenyl phosphate <=> ADP + Isopentenyl diphosphate (R10093, EC 2.7.4.26). Catalysed by isopentenyl phosphate kinase: C5F47_01680.
11) Isopentenyl diphosphate <=> Dimethylallyl diphosphate (R01123, EC 5.3.3.2). Catalysed by isopentenyl-diphosphate Delta-isomerase: C5F47_01675.

Reaction sequence 4:
1) L-Aspartate <=> 4-Phospho-L-aspartate. ATP + L-Aspartate <=> ADP + 4-Phospho-L-aspartate (R00480, EC 2.7.2.4). Catalysed by aspartate kinase: C5F47_00945, C5F47_09060.
2) 4-Phospho-L-aspartate <=> L-Aspartate 4-semialdehyde. L-Aspartate 4-semialdehyde + Orthophosphate + NADP+ <=> 4-Phospho-L-aspartate + NADPH + H+ (R02291, EC 1.2.1.11). Catalysed by aspartate-semialdehyde dehydrogenase: asd (C5F47_08315).
3) L-Aspartate 4-semialdehyde <=> L-Homoserine. L-Homoserine + NAD+ <=> L-Aspartate 4-semialdehyde + NADH + H+ (R01773, EC 1.1.1.3). Catalysed by homoserine dehydrogenase: C5F47_05585. Alternatively: L-Homoserine + NADP+ <=> L-Aspartate 4-semialdehyde + NADPH + H+ (R01775, EC 1.1.1.3). Catalysed by homoserine dehydrogenase: C5F47_05585.
4) L-Homoserine <=> O-Phospho-L-homoserine. ATP + L-Homoserine <=> ADP + O-Phospho-L-homoserine (R01771, EC 2.7.1.39). Catalysed by homoserine kinase: C5F47_00205.
5) O-Phospho-L-homoserine <=> L-Threonine. O-Phospho-L-homoserine + H2O <=> L-Threonine + Orthophosphate (R01466, EC 4.2.3.1). Catalysed by threonine synthase: thrC (C5F47_04700), C5F47_08120.

Reaction sequence 5:
1) 5-Amino-6-(1-D-ribitylamino)uracil <=> 5-Amino-5-(4-hydroxybenzyl)-6-(D-ribitylimino)-5,6-dihydrouracil. 5-Amino-6-(1-D-ribitylamino)uracil + L-Tyrosine + S-Adenosyl-L-methionine <=> 5-Amino-5-(4-hydroxybenzyl)-6-(D-ribitylimino)-5,6-dihydrouracil + Iminoglycine + L-Methionine + 5'-Deoxyadenosine (R12161, EC 2.5.1.147). Catalysed by 5-amino-6-(D-ribitylamino)uracil---L-tyrosine 4-hydroxyphenyl transferase: cofH (C5F47_06150).
2) 5-Amino-5-(4-hydroxybenzyl)-6-(D-ribitylimino)-5,6-dihydrouracil <=> 7,8-Didemethyl-8-hydroxy-5-deazariboflavin. 5-Amino-5-(4-hydroxybenzyl)-6-(D-ribitylimino)-5,6-dihydrouracil + S-Adenosyl-L-methionine <=> 7,8-Didemethyl-8-hydroxy-5-deazariboflavin + Ammonia + L-Methionine + 5'-Deoxyadenosine (R12162, EC 4.3.1.32). Catalysed by 7,8-didemethyl-8-hydroxy-5-deazariboflavin synthase: C5F47_06145.
3) New starting compound: (2S)-2-Phospholactate <=> (2S)-Lactyl-2-diphospho-5'-guanosine. (2S)-2-Phospholactate + GTP <=> (2S)-Lactyl-2-diphospho-5'-guanosine + Diphosphate (R09397, EC 2.7.7.68). Catalysed by 2-phospho-L-lactate/phosphoenolpyruvate guanylyltransferase: cofC (C5F47_05950).
4) (2S)-Lactyl-2-diphospho-5'-guanosine + 7,8-Didemethyl-8-hydroxy-5-deazariboflavin <=> Coenzyme F420-0. 7,8-Didemethyl-8-hydroxy-5-deazariboflavin + (2S)-Lactyl-2-diphospho-5'-guanosine <=> Coenzyme F420-0 + GMP (R09398, EC 2.7.8.28). Catalysed by LPPG:FO 2-phospho-L-lactate transferase: C5F47_05945.
5) Coenzyme F420-0 <=> Coenzyme F420-1. Coenzyme F420-0 + GTP + L-Glutamate <=> Coenzyme F420-1 + GDP + Orthophosphate (R09399, EC 6.3.2.31). Catalysed by coenzyme F420-0:L-glutamate ligase / coenzyme F420-1:gamma-L-glutamate ligase: cofE (C5F47_05770).
6) Coenzyme F420-1 <=> Coenzyme F420. Coenzyme F420-1 + GTP + L-Glutamate <=> Coenzyme F420 + GDP + Orthophosphate (R09400, EC 6.3.2.34). Catalysed by coenzyme F420-0:L-glutamate ligase / coenzyme F420-1:gamma-L-glutamate ligase: cofE.

Reaction sequence 6:
1) L-2-Aminoadipate <=> LysW-gamma-L-alpha-aminoadipate. L-2-Aminoadipate + alpha-Aminoadipate carrier protein LysW + ATP <=> LysW-gamma-L-alpha-aminoadipate + ADP + Orthophosphate (R09775, EC 6.3.2.43). Catalysed by [lysine-biosynthesis-protein LysW]---L-2-aminoadipate ligase: lysX (C5F47_06940), lysX (C5F47_06975).
2) LysW-gamma-L-alpha-aminoadipate <=> LysW-gamma-L-alpha-aminoadipyl 6-phosphate. LysW-gamma-L-alpha-aminoadipate + ATP <=> LysW-gamma-L-alpha-aminoadipyl 6-phosphate + ADP (R09776, EC 2.7.2.17). Catalysed by [amino group carrier protein]-L-2-aminoadipate/L-glutamate 6-kinase: argB (C5F47_06950).
3) LysW-gamma-L-alpha-aminoadipyl 6-phosphate <=> LysW-gamma-L-alpha-aminoadipate 6-semialdehyde. LysW-gamma-L-alpha-aminoadipyl 6-phosphate + NADPH + H+ <=> LysW-gamma-L-alpha-aminoadipate 6-semialdehyde + NADP+ + Orthophosphate (R09777, EC 1.2.1.103). Catalysed by [amino group carrier protein]-6-phospho-L-2-aminoadipate/5-phospho-L-glutamate reductase: C5F47_06945.
4) LysW-gamma-L-alpha-aminoadipate 6-semialdehyde <=> LysW-gamma-L-lysine. LysW-gamma-L-alpha-aminoadipate 6-semialdehyde + L-Glutamate <=> LysW-gamma-L-lysine + 2-Oxoglutarate (R09778, EC 2.6.1.118). Catalysed by [amino-group carrier protein]-gamma-(L-lysyl/L-ornithyl)-L-glutamate aminotransferase: C5F47_06955.
5) LysW-gamma-L-lysine <=> L-Lysine. LysW-gamma-L-lysine + H2O <=> L-Lysine + alpha-Aminoadipate carrier protein LysW (R09779, EC 3.5.1.130). Catalysed by [amino group carrier protein]-lysine/ornithine hydrolase: C5F47_06980.

Reaction sequence 7:
1) UMP <=> UDP. ATP + UMP <=> ADP + UDP (R00158, EC 2.7.4.22). Catalysed by uridylate kinase: pyrH (C5F47_08760).
2) UDP <=> UTP. ATP + UDP <=> ADP + UTP (R00156, EC 2.7.4.6). Catalysed by nucleoside-diphosphate kinase: C5F47_01130.
3) UTP <=> CTP. ATP + UTP + Ammonia <=> ADP + Orthophosphate + CTP (R00571, EC 6.3.4.2). Catalysed by CTP synthase: pyrG (C5F47_04095). Alternatively: ATP + UTP + L-Glutamine + H2O <=> ADP + Orthophosphate + CTP + L-Glutamate (R00573, EC 6.3.4.2). Catalysed by CTP synthase: pyrG.
4) CTP <=> CDP. ATP + CDP <=> ADP + CTP (R00570, EC 2.7.4.6). Catalysed by nucleoside-diphosphate kinase: C5F47_01130.

Reaction sequence 8:
1) Oxaloacetate + Acetyl-CoA <=> Citrate. Citrate + CoA <=> Acetyl-CoA + H2O + Oxaloacetate (R00351, EC 2.3.3.1). Catalysed by citrate synthase: C5F47_06325.
2) Citrate <=> Isocitrate. Citrate <=> cis-Aconitate + H2O (R01325, EC 4.2.1.3). Catalysed by aconitate hydratase: C5F47_07745. Then: Isocitrate <=> cis-Aconitate + H2O (R01900, EC 4.2.1.3). Catalysed by aconitate hydratase: C5F47_07745. Alternatively: Citrate <=> Isocitrate (R01324, EC 4.2.1.3). Catalysed by aconitate hydratase: C5F47_07745.
3) Isocitrate <=> 2-Oxoglutarate. Isocitrate + NAD+ <=> 2-Oxoglutarate + CO2 + NADH + H+ (R00709, EC 1.1.1.41). Catalysed by isocitrate dehydrogenase (NAD+): C5F47_07335.

Reaction sequence 9 (genes listed for only part of it):
1) Glycine + NAD+ <=> ADP-5-ethyl-4-methylthiazole-2-carboxylate. NAD+ + Glycine + Hydrogen sulfide <=> Nicotinamide + ADP-5-ethyl-4-methylthiazole-2-carboxylate + 3 H2O (R12026, EC 2.4.2.59). Catalysed by sulfide-dependent adenosine diphosphate thiazole synthase: C5F47_05695.
2) ADP-5-ethyl-4-methylthiazole-2-carboxylate <=> 2-(2-Carboxy-4-methylthiazol-5-yl)ethyl phosphate. Reaction R10711. No gene is listed for this step.
3) New starting compound: Aminoimidazole ribotide <=> 4-Amino-2-methyl-5-(phosphooxymethyl)pyrimidine. Aminoimidazole ribotide + S-Adenosyl-L-methionine <=> 4-Amino-2-methyl-5-(phosphooxymethyl)pyrimidine + 5'-Deoxyadenosine + L-Methionine + Formate + CO (R03472, EC 4.1.99.17). Catalysed by phosphomethylpyrimidine synthase: C5F47_02795.
4) 4-Amino-2-methyl-5-(phosphooxymethyl)pyrimidine <=> 4-Amino-5-hydroxymethyl-2-methylpyrimidine diphosphate. ATP + 4-Amino-2-methyl-5-(phosphooxymethyl)pyrimidine <=> ADP + 4-Amino-5-hydroxymethyl-2-methylpyrimidine diphosphate (R04509, EC 2.7.4.7). Catalysed by hydroxymethylpyrimidine kinase / phosphomethylpyrimidine kinase / thiamine-phosphate diphosphorylase: thiD (C5F47_02780).
5) 4-Amino-5-hydroxymethyl-2-methylpyrimidine diphosphate + 2-(2-Carboxy-4-methylthiazol-5-yl)ethyl phosphate <=> Thiamin monophosphate. 4-Amino-5-hydroxymethyl-2-methylpyrimidine diphosphate + 2-(2-Carboxy-4-methylthiazol-5-yl)ethyl phosphate <=> Thiamin monophosphate + Diphosphate + CO2 (R10712, EC 2.5.1.3). Catalysed by hydroxymethylpyrimidine kinase / phosphomethylpyrimidine kinase / thiamine-phosphate diphosphorylase: thiD.
6) Thiamin monophosphate <=> Thiamin diphosphate. ATP + Thiamin monophosphate <=> ADP + Thiamin diphosphate (R00617, EC 2.7.4.16). Catalysed by thiamine-monophosphate kinase: thiL (C5F47_07635).

Reaction sequence 10:
1) IMP <=> N6-(1,2-Dicarboxyethyl)-AMP. GTP + IMP + L-Aspartate <=> GDP + Orthophosphate + N6-(1,2-Dicarboxyethyl)-AMP (R01135, EC 6.3.4.4). Catalysed by adenylosuccinate synthase: C5F47_07535.
2) N6-(1,2-Dicarboxyethyl)-AMP <=> AMP. N6-(1,2-Dicarboxyethyl)-AMP <=> Fumarate + AMP (R01083, EC 4.3.2.2). Catalysed by adenylosuccinate lyase: purB (C5F47_07685).
3) AMP <=> ADP. ATP + AMP <=> 2 ADP (R00127, EC 2.7.4.3). Catalysed by adenylate kinase: C5F47_02060; adenylate kinase: C5F47_08045.
4) ADP <=> ATP. ATP + NDP <=> ADP + Nucleoside triphosphate (R00331, EC 2.7.4.6). Catalysed by nucleoside-diphosphate kinase: C5F47_01130.

Reaction sequence 11:
1) Sulfate <=> Adenylyl sulfate. ATP + Sulfate <=> Diphosphate + Adenylyl sulfate (R00529, EC 2.7.7.4). Catalysed by sulfate adenylyltransferase: sat (C5F47_00250).
2) Adenylyl sulfate <=> 3'-Phosphoadenylyl sulfate. ATP + Adenylyl sulfate <=> ADP + 3'-Phosphoadenylyl sulfate (R00509, EC 2.7.1.25). Catalysed by adenylylsulfate kinase: cysC (C5F47_00120).
3) 3'-Phosphoadenylyl sulfate <=> Sulfite. Thioredoxin + 3'-Phosphoadenylyl sulfate <=> Thioredoxin disulfide + Sulfite + Adenosine 3',5'-bisphosphate (R02021, EC 1.8.4.8). Catalysed by phosphoadenosine phosphosulfate reductase: C5F47_00245.
4) Sulfite <=> Hydrogen sulfide. Hydrogen sulfide + 6 Oxidized ferredoxin + 3 H2O <=> Sulfite + 6 Reduced ferredoxin + 6 H+ (R00859, EC 1.8.7.1). Catalysed by sulfite reductase (ferredoxin): C5F47_05690.

Reaction sequence 12:
1) 3-Methyl-2-oxobutanoic acid + Acetyl-CoA <=> alpha-Isopropylmalate. alpha-Isopropylmalate + CoA <=> Acetyl-CoA + 3-Methyl-2-oxobutanoic acid + H2O (R01213, EC 2.3.3.13). Catalysed by 2-isopropylmalate synthase: C5F47_03120.
2) alpha-Isopropylmalate => (2R,3S)-3-Isopropylmalate. alpha-Isopropylmalate <=> 2-Isopropylmaleate + H2O (R03968, EC 4.2.1.33). Catalysed by 3-isopropylmalate/(R)-2-methylmalate dehydratase large subunit: C5F47_02175, leuC (C5F47_02185); 3-isopropylmalate/(R)-2-methylmalate dehydratase small subunit: leuD (C5F47_02180), leuD (C5F47_02190). Then: (2R,3S)-3-Isopropylmalate <=> 2-Isopropylmaleate + H2O (R04001, EC 4.2.1.33). Catalysed by 3-isopropylmalate/(R)-2-methylmalate dehydratase large subunit: C5F47_02175, leuC; 3-isopropylmalate/(R)-2-methylmalate dehydratase small subunit: leuD.
3) (2R,3S)-3-Isopropylmalate <=> 4-Methyl-2-oxopentanoate. (2R,3S)-3-Isopropylmalate + NAD+ <=> (2S)-2-Isopropyl-3-oxosuccinate + NADH + H+ (R04426, EC 1.1.1.85). Catalysed by 3-isopropylmalate dehydrogenase: C5F47_03125. Then: 4-Methyl-2-oxopentanoate + CO2 <=> (2S)-2-Isopropyl-3-oxosuccinate (R01652). Non-enzymatic.

Reaction sequence 13:
1) Dimethylallyl diphosphate + Isopentenyl diphosphate <=> Geranyl diphosphate. Dimethylallyl diphosphate + Isopentenyl diphosphate <=> Diphosphate + Geranyl diphosphate (R01658, EC 2.5.1.1). Catalysed by geranylgeranyl diphosphate synthase, type I: C5F47_01670.
2) Geranyl diphosphate + Isopentenyl diphosphate <=> trans,trans-Farnesyl diphosphate. Geranyl diphosphate + Isopentenyl diphosphate <=> Diphosphate + trans,trans-Farnesyl diphosphate (R02003, EC 2.5.1.10). Catalysed by geranylgeranyl diphosphate synthase, type I: C5F47_01670.
3) trans,trans-Farnesyl diphosphate + Isopentenyl diphosphate <=> Geranylgeranyl diphosphate. trans,trans-Farnesyl diphosphate + Isopentenyl diphosphate <=> Diphosphate + Geranylgeranyl diphosphate (R02061, EC 2.5.1.29). Catalysed by geranylgeranyl diphosphate synthase, type I: C5F47_01670.

Reaction sequence 14:
1) Carbamoyl phosphate + L-Ornithine <=> L-Citrulline. Carbamoyl phosphate + L-Ornithine <=> Orthophosphate + L-Citrulline (R01398, EC 2.1.3.3). Catalysed by ornithine carbamoyltransferase: argF (C5F47_02030).
2) L-Citrulline + L-Aspartate <=> N-(L-Arginino)succinate. ATP + L-Citrulline + L-Aspartate <=> AMP + Diphosphate + N-(L-Arginino)succinate (R01954, EC 6.3.4.5). Catalysed by argininosuccinate synthase: C5F47_06930.
3) N-(L-Arginino)succinate <=> L-Arginine + Fumarate. N-(L-Arginino)succinate <=> Fumarate + L-Arginine (R01086, EC 4.3.2.1). Catalysed by argininosuccinate lyase: argH (C5F47_01400).

Reaction sequence 15:
1) D-Fructose 6-phosphate <=> D-Mannose 6-phosphate. D-Mannose 6-phosphate <=> D-Fructose 6-phosphate (R00772, EC 5.3.1.8). Catalysed by glucose/mannose-6-phosphate isomerase: C5F47_00815.
2) D-Mannose 6-phosphate <=> D-Mannose 1-phosphate (R01818, EC 5.4.2.8). Catalysed by phosphomannomutase / phosphoglucomutase: glmM (C5F47_01110).
3) D-Mannose 1-phosphate <=> GDP-mannose. GTP + D-Mannose 1-phosphate <=> Diphosphate + GDP-mannose (R00885, EC 2.7.7.13). Catalysed by mannose-1-phosphate guanylyltransferase: C5F47_02195, C5F47_02775, C5F47_04650.

Reaction sequence 16 (genes listed for only part of it):
1) Uroporphyrinogen III <=> Precorrin 2. 2 S-Adenosyl-L-methionine + Uroporphyrinogen III <=> 2 S-Adenosyl-L-homocysteine + Precorrin 2 (R03194, EC 2.1.1.107). Catalysed by uroporphyrin-III C-methyltransferase: cobA (C5F47_02505).
2) Precorrin 2 <=> Sirohydrochlorin. Precorrin 2 + NAD+ <=> Sirohydrochlorin + NADH + H+ (R03947, EC 1.3.1.76). Catalysed by precorrin-2 dehydrogenase: C5F47_02605.
3) Sirohydrochlorin <=> Cobalt-sirohydrochlorin. Sirohydrochlorin + Cobalt ion <=> Cobalt-sirohydrochlorin + 2 H+ (R05807, EC 4.99.1.3). Catalysed by sirohydrochlorin cobaltochelatase: C5F47_00465.
4) Cobalt-sirohydrochlorin <=> Cobalt-factor III. Cobalt-sirohydrochlorin + S-Adenosyl-L-methionine <=> Cobalt-factor III + S-Adenosyl-L-homocysteine (R05808, EC 2.1.1.151). Catalysed by precorrin-2/cobalt-factor-2 C20-methyltransferase: cobI (C5F47_00305).
5) Cobalt-factor III <=> Cobalt-precorrin 4. S-Adenosyl-L-methionine + Cobalt-factor III + Reduced acceptor <=> S-Adenosyl-L-homocysteine + Cobalt-precorrin 4 + Acceptor (R11580, EC 2.1.1.272). Catalysed by precorrin-3B C17-methyltransferase / cobalt-factor III methyltransferase: cobJ (C5F47_09050).
6) Cobalt-precorrin 4 <=> Cobalt-precorrin 5A. Cobalt-precorrin 4 + S-Adenosyl-L-methionine <=> Cobalt-precorrin 5A + S-Adenosyl-L-homocysteine (R05810, EC 2.1.1.271). Catalysed by precorrin-4/cobalt-precorrin-4 C11-methyltransferase: cbiF (C5F47_00300).
7) Cobalt-precorrin 5A <=> Cobalt-precorrin 5B. Cobalt-precorrin 5A + H2O <=> Cobalt-precorrin 5B + Acetaldehyde (R07772, EC 3.7.1.12). Catalysed by cobalt-precorrin 5A hydrolase: C5F47_00470.
8) Cobalt-precorrin 5B <=> Cobalt-precorrin 6. Cobalt-precorrin 5B + S-Adenosyl-L-methionine <=> Cobalt-precorrin 6 + S-Adenosyl-L-homocysteine (R07773, EC 2.1.1.195). Catalysed by cobalt-precorrin-5B (C1)-methyltransferase: C5F47_00475.
9) Cobalt-precorrin 6 <=> Cobalt-dihydro-precorrin 6. Reaction R05812. No gene is listed for this step.
10) Cobalt-dihydro-precorrin 6 <=> Cobalt-precorrin 7. Cobalt-dihydro-precorrin 6 + S-Adenosyl-L-methionine <=> Cobalt-precorrin 7 + S-Adenosyl-L-homocysteine + CO2 (R07774, EC 2.1.1.196). Catalysed by cobalt-precorrin-6B (C15)-methyltransferase: cbiT (C5F47_00310).
11) Cobalt-precorrin 7 <=> Cobalt-precorrin 8. Cobalt-precorrin 7 + S-Adenosyl-L-methionine <=> Cobalt-precorrin 8 + S-Adenosyl-L-homocysteine (R07775, EC 2.1.1.289). Catalysed by cobalt-precorrin-7 (C5)-methyltransferase: cbiE (C5F47_00025).
12) Cobalt-precorrin 8 <=> Cobyrinate (R05814, EC 5.4.99.60). Catalysed by precorrin-8X/cobalt-precorrin-8 methylmutase: C5F47_00460.
13) Cobyrinate <=> Cob(II)yrinate a,c diamide. Cobyrinate + 2 L-Glutamine + 2 ATP + 2 H2O <=> Cob(II)yrinate a,c diamide + 2 L-Glutamate + 2 ADP + 2 Orthophosphate (R05815, EC 6.3.5.11). Catalysed by cobyrinic acid a,c-diamide synthase: C5F47_00455.

Reaction sequence 17 (genes listed for only part of it):
1) 5-Phospho-alpha-D-ribose 1-diphosphate + L-Glutamine <=> 5-Phosphoribosylamine. 5-Phosphoribosylamine + Diphosphate + L-Glutamate <=> L-Glutamine + 5-Phospho-alpha-D-ribose 1-diphosphate + H2O (R01072, EC 2.4.2.14). Catalysed by amidophosphoribosyltransferase: C5F47_04995.
2) 5-Phosphoribosylamine <=> 5'-Phosphoribosylglycinamide. ATP + 5-Phosphoribosylamine + Glycine <=> ADP + Orthophosphate + 5'-Phosphoribosylglycinamide (R04144, EC 6.3.4.13). Catalysed by phosphoribosylamine---glycine ligase: C5F47_06430.
3) 5'-Phosphoribosylglycinamide <=> 5'-Phosphoribosyl-N-formylglycinamide. 10-Formyltetrahydrofolate + 5'-Phosphoribosylglycinamide <=> Tetrahydrofolate + 5'-Phosphoribosyl-N-formylglycinamide (R04325, EC 2.1.2.2). Catalysed by phosphoribosylglycinamide formyltransferase 1: C5F47_06405.
4) 5'-Phosphoribosyl-N-formylglycinamide <=> 2-(Formamido)-N1-(5'-phosphoribosyl)acetamidine. ATP + 5'-Phosphoribosyl-N-formylglycinamide + L-Glutamine + H2O <=> ADP + Orthophosphate + 2-(Formamido)-N1-(5'-phosphoribosyl)acetamidine + L-Glutamate (R04463, EC 6.3.5.3). Catalysed by phosphoribosylformylglycinamidine synthase subunit PurS: purS (C5F47_05025); phosphoribosylformylglycinamidine synthase subunit PurQ / glutaminase: C5F47_05020; phosphoribosylformylglycinamidine synthase subunit PurL: C5F47_05015.
5) 2-(Formamido)-N1-(5'-phosphoribosyl)acetamidine <=> Aminoimidazole ribotide. ATP + 2-(Formamido)-N1-(5'-phosphoribosyl)acetamidine <=> ADP + Orthophosphate + Aminoimidazole ribotide (R04208, EC 6.3.3.1). Catalysed by phosphoribosylformylglycinamidine cyclo-ligase: C5F47_06180.
6) Aminoimidazole ribotide <=> 5-Carboxyamino-1-(5-phospho-D-ribosyl)imidazole. ATP + Aminoimidazole ribotide + HCO3- <=> ADP + Orthophosphate + 5-Carboxyamino-1-(5-phospho-D-ribosyl)imidazole (R07404, EC 6.3.4.18). Catalysed by 5-(carboxyamino)imidazole ribonucleotide synthase: C5F47_04635.
7) 5-Carboxyamino-1-(5-phospho-D-ribosyl)imidazole <=> 1-(5-Phospho-D-ribosyl)-5-amino-4-imidazolecarboxylate (R07405, EC 5.4.99.18). Catalysed by 5-(carboxyamino)imidazole ribonucleotide mutase: purE (C5F47_04630).
8) 1-(5-Phospho-D-ribosyl)-5-amino-4-imidazolecarboxylate <=> 1-(5'-Phosphoribosyl)-5-amino-4-(N-succinocarboxamide)-imidazole. ATP + 1-(5-Phospho-D-ribosyl)-5-amino-4-imidazolecarboxylate + L-Aspartate <=> ADP + Orthophosphate + 1-(5'-Phosphoribosyl)-5-amino-4-(N-succinocarboxamide)-imidazole (R04591, EC 6.3.2.6). Catalysed by phosphoribosylaminoimidazole-succinocarboxamide synthase: purC (C5F47_04975).
9) 1-(5'-Phosphoribosyl)-5-amino-4-(N-succinocarboxamide)-imidazole <=> 1-(5'-Phosphoribosyl)-5-amino-4-imidazolecarboxamide. 1-(5'-Phosphoribosyl)-5-amino-4-(N-succinocarboxamide)-imidazole <=> Fumarate + 1-(5'-Phosphoribosyl)-5-amino-4-imidazolecarboxamide (R04559, EC 4.3.2.2). Catalysed by adenylosuccinate lyase: purB.
10) 1-(5'-Phosphoribosyl)-5-amino-4-imidazolecarboxamide <=> 1-(5'-Phosphoribosyl)-5-formamido-4-imidazolecarboxamide. Formate + ATP + 1-(5'-Phosphoribosyl)-5-amino-4-imidazolecarboxamide <=> ADP + Orthophosphate + 1-(5'-Phosphoribosyl)-5-formamido-4-imidazolecarboxamide (R06975, EC 6.3.4.23). Catalysed by 5-formaminoimidazole-4-carboxamide-1-(beta)-D-ribofuranosyl 5'-monophosphate synthetase: C5F47_04390, C5F47_05060.
11) 1-(5'-Phosphoribosyl)-5-formamido-4-imidazolecarboxamide <=> IMP. Reaction R01127. No gene is listed for this step.

Reaction sequence 18 (genes listed for only part of it):
1) CO2 + D-Ribulose 1,5-bisphosphate <=> 3-Phospho-D-glycerate. Reaction R00024. No gene is listed for this step.
2) 3-Phospho-D-glycerate <=> 3-Phospho-D-glyceroyl phosphate. Reaction R01512 (pgk), as in step 4 of reaction sequence 2.
3) 3-Phospho-D-glyceroyl phosphate <=> D-Glyceraldehyde 3-phosphate. Reaction R01061 (C5F47_04710), as in step 5 of reaction sequence 2. Alternatively: Reaction R01063 (C5F47_04710), as in step 5 of reaction sequence 2.
4) D-Glyceraldehyde 3-phosphate <=> Glycerone phosphate. Reaction R01015 (tpiA), as in step 6 of reaction sequence 2.
5) D-Glyceraldehyde 3-phosphate + Glycerone phosphate <=> D-Fructose 1,6-bisphosphate. Reaction R01068 (C5F47_03290, C5F47_02845), as in step 7 of reaction sequence 2.
6) D-Fructose 1,6-bisphosphate <=> D-Fructose 6-phosphate. Reaction R00762 (C5F47_03290), as in step 8 of reaction sequence 2.
7) D-Fructose 6-phosphate + D-Glyceraldehyde 3-phosphate <=> D-Erythrose 4-phosphate + D-Xylulose 5-phosphate (R01067, EC 2.2.1.1). Catalysed by transketolase: C5F47_01605, C5F47_01610.
8) D-Erythrose 4-phosphate + Glycerone phosphate <=> Sedoheptulose 1,7-bisphosphate. Reaction R01829. No gene is listed for this step.
9) From the product of step 7: D-Erythrose 4-phosphate + D-Fructose 6-phosphate <=> Sedoheptulose 7-phosphate + D-Glyceraldehyde 3-phosphate. Sedoheptulose 7-phosphate + D-Glyceraldehyde 3-phosphate <=> D-Erythrose 4-phosphate + D-Fructose 6-phosphate (R08575, EC 2.2.1.2). Catalysed by transaldolase: fsa (C5F47_01615).
10) From the product of step 8: Sedoheptulose 1,7-bisphosphate <=> Sedoheptulose 7-phosphate. Reaction R01845. No gene is listed for this step.

Name of this pathway: Metabolic pathways - Nitrosopumilus cobalaminigenes
KEGG pathway ncl01100
Class: Pathway map
